Arginine and proline metabolism in an organism or community that the file does not name
Subsystem of ECOR50_model (tsuruubi/ECORMA), a genome-scale metabolic model of an organism or community that the file does not name. It holds 41 reactions and 41 genes.
The model file names no subsystems; reactions are grouped by the subsystem or pathway that their identifiers have in BiGG, VMH, KEGG or MetaCyc, so a group may be only a fragment of its pathway.

reaction | equation | compartment | EC | gene rule | PMID
ACODA: Acetylornithine deacetylase | N2-Acetyl-L-ornithine + H2O => Acetate + Ornithine | cytosol | 3.5.1.14, 3.5.1.16 | ECOR50_cds_3956 | -
OCBT: Ornithine carbamoyltransferase | Carbamoyl phosphate + Ornithine <=> L-Citrulline + H+ + Phosphate | cytosol | 2.1.3.3 | ECOR50_cds_0963 or ECOR50_cds_4338 | -
ARGSS: Argininosuccinate synthase | L-Aspartate + ATP + L-Citrulline => AMP + N(omega)-(L-Arginino)succinate + H+ + Diphosphate | cytosol | 6.3.4.5 | ECOR50_cds_3959 or ECOR50_cds_4583 | -
ARGSL: Argininosuccinate lyase | N(omega)-(L-Arginino)succinate <=> L-Arginine + Fumarate | cytosol | 4.3.2.1 | ECOR50_cds_3959 or ECOR50_cds_4583 | -
ARGDC: Arginine decarboxylase | L-Arginine + H+ => Agmatine + CO2 | cytosol | 4.1.1.19 | ECOR50_cds_0891 or ECOR50_cds_3109 | -
AGMT: Agmatinase | Agmatine + H2O => Putrescine + Urea | cytosol | 3.5.3.11 | ECOR50_cds_0893 | -
PTRCTA: Putrescine Transaminase | 2-Oxoglutarate + Putrescine => 4-Aminobutanal + L-Glutamate | cytosol | 2.6.1.29, 2.6.1.82 | ECOR50_cds_2996 | -
ABUTD: Aminobutyraldehyde dehydrogenase | 4-Aminobutanal + H2O + Nicotinamide adenine dinucleotide => 4-Aminobutanoate + 2 H+ + Nicotinamide adenine dinucleotide - reduced | cytosol | 1.2.1.-, 1.2.1.19, 1.2.1.3 | ECOR50_cds_4676 | -
ABTA: 4-aminobutyrate transaminase | 4-Aminobutanoate + 2-Oxoglutarate => L-Glutamate + Succinic semialdehyde | cytosol | 2.6.1.19 | ECOR50_cds_1906 or ECOR50_cds_4199 | -
ACGS: N-acetylglutamate synthase | Acetyl-CoA + L-Glutamate => N-Acetyl-L-glutamate + Coenzyme A + H+ | cytosol | 2.3.1.1 | ECOR50_cds_3787 | -
ACGK: Acetylglutamate kinase | N-Acetyl-L-glutamate + ATP => N-Acetyl-L-glutamyl 5-phosphate + ADP | cytosol | 2.7.2.8 | ECOR50_cds_3958 | -
AGPR: N-acetyl-g-glutamyl-phosphate reductase | N-Acetyl-L-glutamate 5-semialdehyde + Nicotinamide adenine dinucleotide phosphate + Phosphate <=> N-Acetyl-L-glutamyl 5-phosphate + H+ + Nicotinamide adenine dinucleotide phosphate - reduced | cytosol | 1.2.1.38 | ECOR50_cds_3957 | -
ACOTA: Acetylornithine transaminase | N2-Acetyl-L-ornithine + 2-Oxoglutarate <=> N-Acetyl-L-glutamate 5-semialdehyde + L-Glutamate | cytosol | 2.6.1.11 | ECOR50_cds_0203 or ECOR50_cds_1195 or ECOR50_cds_1906 or ECOR50_cds_4199 | -
NACODA: N-acetylornithine deacetylase | N-Acetyl-L-glutamate 5-semialdehyde + H2O => Acetate + L-Glutamate 5-semialdehyde | cytosol | - | ECOR50_cds_3956 | -
G5SADs: L-glutamate 5-semialdehyde dehydratase (spontaneous) | L-Glutamate 5-semialdehyde => 1-Pyrroline-5-carboxylate + H2O + H+ | cytosol | - | none (spontaneous) | -
P5CD: 1-pyrroline-5-carboxylate dehydrogenase | 1-Pyrroline-5-carboxylate + 2 H2O + Nicotinamide adenine dinucleotide => L-Glutamate + H+ + Nicotinamide adenine dinucleotide - reduced | cytosol | 1.2.1.88, 1.5.1.12 | ECOR50_cds_3562 | -
GLU5K: Glutamate 5-kinase | ATP + L-Glutamate => ADP + L-Glutamate 5-phosphate | cytosol | 2.7.2.11 | ECOR50_cds_1703 | -
G5SD: Glutamate-5-semialdehyde dehydrogenase | L-Glutamate 5-phosphate + H+ + Nicotinamide adenine dinucleotide phosphate - reduced => L-Glutamate 5-semialdehyde + Nicotinamide adenine dinucleotide phosphate + Phosphate | cytosol | 1.2.1.41 | ECOR50_cds_1704 | -
UNK3: 2-keto-4-methylthiobutyrate transamination | 2-keto-4-methylthiobutyrate + L-Glutamate => 2-Oxoglutarate + L-Methionine | cytosol | 2.6.1.5, 2.6.1.57 | ECOR50_cds_3917 | -
SOTA: Succinylornithine transaminase | 2-Oxoglutarate + N2-Succinyl-L-ornithine => L-Glutamate + N2-Succinyl-L-glutamate 5-semialdehyde | cytosol | 2.6.1.81 | ECOR50_cds_0203 | -
SGSAD: Succinylglutamic semialdehyde dehydrogenase | H2O + Nicotinamide adenine dinucleotide + N2-Succinyl-L-glutamate 5-semialdehyde => 2 H+ + Nicotinamide adenine dinucleotide - reduced + N2-Succinyl-L-glutamate | cytosol | 1.2.1.71 | ECOR50_cds_0205 | -
SGDS: Succinylglutamate desuccinylase | H2O + N2-Succinyl-L-glutamate => L-Glutamate + Succinate | cytosol | 3.5.1.96 | ECOR50_cds_0207 | -
P5CR: Pyrroline-5-carboxylate reductase | 1-Pyrroline-5-carboxylate + 2 H+ + Nicotinamide adenine dinucleotide phosphate - reduced => Nicotinamide adenine dinucleotide phosphate + L-Proline | cytosol | 1.5.1.2 | ECOR50_cds_4561 | -
PROD2: Proline dehydrogenase | Flavin adenine dinucleotide oxidized + L-Proline => 1-Pyrroline-5-carboxylate + Flavin adenine dinucleotide reduced + H+ | cytosol | 1.5.-.-, 1.5.99.8 | ECOR50_cds_3562 | -
PROD3: Proline dehydrogenase (q8) | L-Proline + Ubiquinone-8 => 1-Pyrroline-5-carboxylate + H+ + Ubiquinol-8 | cytosol | - | ECOR50_cds_3562 | -
PROR | L-Proline <=> D-Proline + H+ | cytosol | - | - | -
SSALx: Succinate-semialdehyde dehydrogenase (NAD) | H2O + Nicotinamide adenine dinucleotide + Succinic semialdehyde => 2 H+ + Nicotinamide adenine dinucleotide - reduced + Succinate | cytosol | 1.2.1.16, 1.2.1.24 | ECOR50_cds_3984 or ECOR50_cds_4198 | -
SSALy: Succinate-semialdehyde dehydrogenase (NADP) | H2O + Nicotinamide adenine dinucleotide phosphate + Succinic semialdehyde => 2 H+ + Nicotinamide adenine dinucleotide phosphate - reduced + Succinate | cytosol | 1.2.1.16, 1.2.1.79 | ECOR50_cds_3984 or ECOR50_cds_4198 | -
SPMS: Spermidine synthase | S-Adenosylmethioninamine + Putrescine => 5-Methylthioadenosine + H+ + Spermidine | cytosol | 2.5.1.16 | ECOR50_cds_0712 | -
MTAN: Methylthioadenosine nucleosidase | 5-Methylthioadenosine + H2O => 5-Methylthio-D-ribose + Adenine | cytosol | 3.2.2.16, 3.2.2.9 | ECOR50_cds_0673 | -
MTRK: 5-methylthioribose kinase | 5-Methylthio-D-ribose + ATP => 5-Methylthio-5-deoxy-D-ribose 1-phosphate + ADP + H+ | cytosol | 2.7.1.100 | - | -
MTRI: 5-methylthioribose-1-phosphate isomerase | 5-Methylthio-5-deoxy-D-ribose 1-phosphate <=> 5-Methylthio-5-deoxy-D-ribulose 1-phosphate | cytosol | 5.3.1.23 | - | -
GSPMDS: Glutathionylspermidine synthetase | ATP + Reduced glutathione + Spermidine => ADP + Glutathionylspermidine + H+ + Phosphate | cytosol | 6.3.1.8, 6.3.1.9 | ECOR50_cds_1114 or ECOR50_cds_3181 | -
GSPMDA: Glutathionylspermidine amidase | Glutathionylspermidine + H2O => Reduced glutathione + Spermidine | cytosol | 3.5.1.-, 3.5.1.78 | ECOR50_cds_1114 or ECOR50_cds_3181 | -
AST: Arginine succinyltransferase | L-Arginine + Succinyl-CoA => Coenzyme A + H+ + N2-Succinyl-L-arginine | cytosol | 2.3.1.109 | ECOR50_cds_0204 | -
SADH: Succinylarginine dihydrolase | 2 H2O + 2 H+ + N2-Succinyl-L-arginine => CO2 + 2 Ammonium + N2-Succinyl-L-ornithine | cytosol | 3.5.3.23 | ECOR50_cds_0206 | -
ORNDC: Ornithine Decarboxylase | H+ + Ornithine => CO2 + Putrescine | cytosol | 4.1.1.17 | ECOR50_cds_0860 or ECOR50_cds_1325 | -
ADMDC: Adenosylmethionine decarboxylase | S-Adenosyl-L-methionine + H+ => S-Adenosylmethioninamine + CO2 | cytosol | 4.1.1.50 | ECOR50_cds_0713 | -
AMPTASEPG: Aminopeptidase (pro-gly) | H2O + L-Prolinylglycine => Glycine + L-Proline | cytosol | - | ECOR50_cds_1512 or ECOR50_cds_1698 or ECOR50_cds_2182 or ECOR50_cds_4332 | -
ARGDCpp: Arginine decarboxylase | L-Arginine + H+ => Agmatine + CO2 | periplasm | 4.1.1.19 | ECOR50_cds_0891 | -
CBPS: Carbamoyl-phosphate synthase (glutamine-hydrolysing) | 2 ATP + L-Glutamine + H2O + Bicarbonate => 2 ADP + Carbamoyl phosphate + L-Glutamate + 2 H+ + Phosphate | cytosol | 6.3.5.5 | ECOR50_cds_0801 or ECOR50_cds_0802 or (ECOR50_cds_0801 and ECOR50_cds_0802) | -